AGORA2 Escherichia coli DEC4B: Terpenoid backbone biosynthesis
Organism: Escherichia coli DEC4B
20 reactions and 17 genes.

1. 1-deoxy-D-xylulose 5-phosphate synthase (DXPS), EC 4.1.3.37
   Glyceraldehyde 3-phosphate + proton + Pyruvate => Carbon dioxide + 1-deoxy-D-xylulose 5-phosphate  (cytosol)
   Genes: 868150.3.301.peg
   MetaNetX MNXR55306

2. 1-deoxy-D-xylulose reductoisomerase, reversible (DXPRIr), EC 1.1.1.267
   1-deoxy-D-xylulose 5-phosphate + proton + Nicotinamide adenine dinucleotide phosphate - reduced <=> 2-C-methyl-D-erythritol 4-phosphate + Nicotinamide adenine dinucleotide phosphate  (cytosol)
   Genes: BC31_RS25620 or WP_000811924.1
   MetaNetX MNXR1818

3. 2-C-methyl-D-erythritol 4-phosphate cytidylyltransferase (MEPCT), EC 2.7.7.60
   2-C-methyl-D-erythritol 4-phosphate + CTP + proton => 4-(cytidine 5-diphospho)-2-C-methyl-D-erythritol + Diphosphate  (cytosol)
   Genes: WP_000246158.1 or BC31_RS10350
   MetaNetX MNXR69431

4. 4-(cytidine 5-diphospho)-2-C-methyl-D-erythritol kinase (CDPMEK), EC 2.7.1.148
   4-(cytidine 5-diphospho)-2-C-methyl-D-erythritol + ATP => 2-phospho-4-(cytidine 5-diphospho)-2-C-methyl-D-erythritol + ADP + proton  (cytosol)
   Genes: BC31_RS19255
   MetaNetX MNXR1102

5. 2-C-methyl-D-erythritol 2,4-cyclodiphosphate synthase (MECDPS), EC 4.6.1.12
   2-phospho-4-(cytidine 5-diphospho)-2-C-methyl-D-erythritol => 2-C-methyl-D-erythritol 2,4-cyclodiphosphate + CMP  (cytosol)
   Genes: WP_001219242.1 or BC31_RS10355
   MetaNetX MNXR3474

6. 2C-methyl-D-erythritol 2,4 cyclodiphosphate dehydratase (MECDPDH2), EC 1.17.7.1
   2-C-methyl-D-erythritol 2,4-cyclodiphosphate + Nicotinamide adenine dinucleotide - reduced => 1-hydroxy-2-methyl-2-(E)-butenyl 4-diphosphate + Water + Nicotinamide adenine dinucleotide  (cytosol)
   Genes: BC31_RS11240
   MetaNetX MNXR55700

7. 1-hydroxy-2-methyl-2-(E)-butenyl 4-diphosphate reductase (dmpp) (DMPPS), EC 1.17.1.2
   1-hydroxy-2-methyl-2-(E)-butenyl 4-diphosphate + proton + Nicotinamide adenine dinucleotide - reduced => Dimethylallyl diphosphate + Water + Nicotinamide adenine dinucleotide  (cytosol)
   Genes: WP_001166395.1 or BC31_RS01375
   MetaNetX MNXR68731

8. Dimethylallyl-diphosphate:aspulvinone-E dimethylallyltransferase (DMADPMAT)
   Aspulvinone E + 2 Dimethylallyl diphosphate <=> Aspulvinone H + 2 Diphosphate  (cytosol)
   Genes: BC31_RS03260

9. 4-hydroxy-3-methylbut-2-enyl diphosphate reductase (NADP), reversible (DMPPS2r), EC 1.17.1.2
   1-hydroxy-2-methyl-2-(E)-butenyl 4-diphosphate + proton + Nicotinamide adenine dinucleotide phosphate - reduced <=> Dimethylallyl diphosphate + Water + Nicotinamide adenine dinucleotide phosphate  (cytosol)
   Genes: BC31_RS01375 or WP_001166395.1
   MetaNetX MNXR71767

10. dimethylallyl-diphosphate:leachianone-G 2-dimethylallyltransferase (LCNGDMAT)
   Dimethylallyl diphosphate + Leachianone G <=> Diphosphate + Sophoraflavanone G  (cytosol)
   Genes: BC31_RS02515

11. dimethylallyl-diphosphate:naringenin 8-dimethylallyltransferase (NGNDMAT)
   Dimethylallyl diphosphate + Naringenin <=> Flavaprenin + Diphosphate  (cytosol)
   Genes: BC31_RS03820

12. 1-hydroxy-2-methyl-2-(E)-butenyl 4-diphosphate reductase (ipdp) (IPDPS), EC 1.17.1.2
   1-hydroxy-2-methyl-2-(E)-butenyl 4-diphosphate + proton + Nicotinamide adenine dinucleotide - reduced => Water + Isopentenyl diphosphate + Nicotinamide adenine dinucleotide  (cytosol)
   Genes: BC31_RS01375 or WP_001166395.1
   MetaNetX MNXR55660

13. geranylgeranyltranstransferase (GGTT), EC 2.5.1.81
   2-trans,6-trans,10-trans-geranylgeranyl diphosphate(3-) + Isopentenyl diphosphate => all-trans-Pentaprenyl diphosphate + Diphosphate  (cytosol)
   Genes: WP_001047341.1 or BC31_RS08120
   MetaNetX MNXR71442

14. trans-pentaprenyltranstransferase (PPTT), EC 2.5.1.90
   Isopentenyl diphosphate + all-trans-Pentaprenyl diphosphate => all-trans-Hexaprenyl diphosphate + Diphosphate  (cytosol)
   Genes: WP_001047341.1 or BC31_RS08120
   MetaNetX MNXR74519

15. trans-hexaprenyltranstransferase (HEXTT), EC 2.5.1.30
   all-trans-Hexaprenyl diphosphate + Isopentenyl diphosphate => all-trans-Heptaprenyl diphosphate + Diphosphate  (cytosol)
   Genes: WP_001047341.1 or BC31_RS08120
   MetaNetX MNXR69238

16. all-trans-Heptaprenyltransferase (HETT), EC 2.5.1.90
   all-trans-Heptaprenyl diphosphate + Isopentenyl diphosphate => all-trans-Octaprenyl diphosphate + Diphosphate  (cytosol)
   Genes: WP_001047341.1 or BC31_RS08120
   MetaNetX MNXR74518

17. prenyl transferase (PREN), EC 2.5.1.30
   Farnesyl diphosphate + 4 Isopentenyl diphosphate => all-trans-Heptaprenyl diphosphate + 4 Diphosphate  (cytosol)

18. isopentenyl-diphosphateNAD(P)+ oxidoreductase (IPDPS2), EC 1.17.1.2
   1-hydroxy-2-methyl-2-(E)-butenyl 4-diphosphate + proton + Nicotinamide adenine dinucleotide phosphate - reduced => Water + Isopentenyl diphosphate + Nicotinamide adenine dinucleotide phosphate  (cytosol)
   Genes: WP_001166395.1 or BC31_RS01375
   MetaNetX MNXR57060

19. S-prenyl-L-cysteine:oxygen oxidoreductase (PCYSOR)
   Water + O2 + Prenyl-L-cysteine => L-cysteine + Hydrogen peroxide + Prenal  (cytosol)
   Genes: WP_001301936.1

20. solanesyl-diphosphate:4-hydroxybenzoate nonaprenyltransferase (SDPNPT)
   4-hydroxybenzoate + all-trans-Nonaprenyl diphosphate; solanesyl diphosphate <=> Nonaprenyl-4-hydroxybenzoate + Diphosphate  (cytosol)
   Genes: BC31_RS03260